One subsystem of AGORA2 Enterococcus faecalis B1874, a genome-scale metabolic model of Enterococcus faecalis B1874, version 2.01: 17 reactions and 23 genes.

1. acetaldehyde dehydrogenase (acetylating), EC 1.2.1.10
   Acetaldehyde + CoA + NAD+ <=> Acetyl-CoA + H+ + NADH  (cytosol)
   Genes: S9O_RS08465 or S9O_RS12050

2. Acetyl-CoA:carbon-dioxide ligase (ADP-forming), EC 6.4.1.2
   Acetyl-CoA + Carboxybiotin-carboxyl-carrier protein => Holocarboxylase (biotin covalent bound to Lys residue of apoC) + Malonyl-CoA  (cytosol)
   Genes: S9O_RS17560 and S9O_RS17555

3. Pyruvate-flavodoxin oxidoreductase (EC 1.2.7.-), EC 1.2.7.1
   Acetyl-CoA + CO2 + Reduced ferredoxin <=> CoA + Oxidized ferredoxin + H+ + Pyruvate  (cytosol)
   Genes: S9O_RS14605 or S9O_RS16080

4. pyruvate formate lyase, EC 2.3.1.54
   CoA + Pyruvate => Acetyl-CoA + Formate  (cytosol)
   Genes: S9O_RS11995 or S9O_RS11990

5. phosphotransacetylase, EC 2.3.1.8
   Acetyl-CoA + phosphate <=> Acetyl phosphate + CoA  (cytosol)
   Genes: S9O_RS08710

6. acetate kinase, EC 2.7.2.1
   Acetate + ATP <=> Acetyl phosphate + ADP  (cytosol)
   Genes: S9O_RS13725

7. alcohol dehydrogenase (glycerol), EC 1.1.1.1
   D-Glyceraldehyde + H+ + NADH <=> Glycerol + NAD+  (cytosol)
   Genes: S9O_RS12990 or S9O_RS12095 or S9O_RS08465

8. alcohol dehydrogenase (butanol), EC 1.1.1.-
   butanol + NAD+ <=> Butanal + H+ + NADH  (cytosol)
   Genes: unknown gene and S9O_RS04940

9. Dihydroxyacetone phosphotransferase, EC 2.7.1.121
   glycerone + Phosphoenolpyruvate => Dihydroxyacetone phosphate + Pyruvate  (cytosol)
   Genes: S9O_RS10780 or S9O_RS10780 or S9O_RS10790 or S9O_RS10785

10. Methylglyoxal Synthase, EC 4.2.3.3
   Dihydroxyacetone phosphate => methylglyoxal + phosphate  (cytosol)
   Genes: S9O_RS08660

11. Lactoylglutathione Lyase, EC 4.4.1.5
   Reduced glutathione + methylglyoxal => (R)-S-lactoylglutathionate(1-)  (cytosol)
   Genes: S9O_RS09705

12. Hydroxyacylglutathione Hydrolase, EC 3.1.2.6
   H2O + (R)-S-lactoylglutathionate(1-) => Reduced glutathione + H+ + D-lactate  (cytosol)
   Genes: S9O_RS15650

13. Lactaldehyde Dehydrogenase, EC 1.2.1.22
   H2O + (S)-lactaldehyde + NAD+ => 2 H+ + L-lactate + NADH  (cytosol)
   Genes: S9O_RS05220

14. L-Lactate dehydrogenase, irreversible
   2 Ferricytochrome c + L-lactate => 2 Ferrocytochrome C + 2 H+ + Pyruvate  (cytosol)
   Genes: S9O_RS05225 or S9O_RS07250

15. L-Lactate dehydrogenase (ubiquinone), EC 1.1.2.3
   L-lactate + Ubiquinone-8 => Pyruvate + Ubiquinol-8  (cytosol)
   Genes: S9O_RS05225 or S9O_RS07250

16. L-Lactate dehydrogenase (menaquinone), EC 1.1.2.3
   L-lactate + Menaquinone 8 => Menaquinol 8 + Pyruvate  (cytosol)
   Genes: S9O_RS07250 or S9O_RS05225

17. Malic Enzyme (NADP), EC 1.1.1.40
   L-malate + NADP+ => CO2 + NADPH + Pyruvate  (cytosol)
   Genes: S9O_RS10030

Genes: S9O_RS08465, S9O_RS12050, S9O_RS17560, S9O_RS17555, S9O_RS13725, S9O_RS12990, S9O_RS12095, S9O_RS04940, S9O_RS10780, S9O_RS10790, S9O_RS10785, S9O_RS15650, S9O_RS05220, S9O_RS09705, S9O_RS05225, S9O_RS07250, S9O_RS10030, S9O_RS08660, S9O_RS11995, S9O_RS11990, S9O_RS14605, S9O_RS16080, S9O_RS08710

Subsystem: Pyruvate metabolism